Urea cycle in Escherichia coli 2729250
Subsystem of AGORA2 Escherichia coli 2729250, a genome-scale metabolic model of Escherichia coli 2729250, version 2.01. It holds 9 reactions and 19 genes.

1. N-acetylglutamate synthase, EC 2.3.1.1
   Acetyl-CoA + L-glutamate => N-acetyl-L-glutamate(2-) + CoA + H+  (cytosol)
   Genes: 1116004.3.3077_1.peg
   MetaNetX MNXR30582

2. Acetylornithine deacetylase, reversible, EC 3.5.1.14, 3.5.1.16
   N(2)-acetyl-L-ornithine + H2O <=> Acetate + Ornithine  (cytosol)
   Genes: 1116004.3.1490_14.peg or 1116004.3.1989_10.peg or 1116004.3.2879_14.peg or 1116004.3.3724_8.peg
   MetaNetX MNXR30607

3. Glycine Amidinotransferase, Cytosolic, EC 2.1.4.1
   L-arginine + Glycine <=> guanidinoacetic acid + Ornithine  (cytosol)
   Genes: EC2729250_RS21995 or WP_000130189.1 or EC2729250_RS13450 or EC2729250_RS04505 or EC2729250_RS00020
   MetaNetX MNXR100312

4. ornithine carbamoyltransferase, EC 2.1.3.3
   Carbamoyl phosphate + Ornithine <=> L-citrulline + H+ + phosphate  (cytosol)
   Genes: 1116004.3.4710_21.peg
   MetaNetX MNXR51003

5. Ornithine Decarboxylase, EC 4.1.1.17
   H+ + Ornithine => CO2 + Putrescine  (cytosol)
   Genes: (WP_000839799.1 or EC2729250_RS03325 or EC2729250_RS16455) or (WP_001120711.1 or EC2729250_RS15680)
   Rhea 22967; KEGG R00670; MetaNetX MNXR102209

6. Spermidine Synthase, EC 2.5.1.16
   S-Adenosylmethioninamine + Putrescine => 5-Methylthioadenosine + H+ + Spermidine  (cytosol)
   Genes: EC2729250_RS00585
   KEGG R01920; MetaNetX MNXR95860

7. N-acetyl-g-glutamyl-phosphate reductase, EC 1.2.1.38
   2-acetamido-5-oxopentanoate + NADP+ + phosphate <=> N-acetyl-L-gamma-glutamyl phosphate(3-) + H+ + NADPH  (cytosol)
   Genes: 1116004.3.4361_5.peg
   MetaNetX MNXR571

8. L-Glutamate 5-Semialdehyde Dehydratase (Spontaneous)
   L-Glutamate 5-semialdehyde => 1-Pyrroline-5-carboxylate + H2O + H+  (cytosol)
   Rhea 28237; KEGG R03314; MetaNetX MNXR99897

9. L-Glutamine:Pyruvate Aminotransferase, EC 2.6.1.15
   L-glutamine + Pyruvate => 2-oxoglutaramate + L-alanine  (cytosol)
   Genes: WP_001736284.1
   KEGG R00576; MetaNetX MNXR105309

Genes: 1116004.3.3077_1.peg, 1116004.3.1490_14.peg, 1116004.3.1989_10.peg, 1116004.3.2879_14.peg, 1116004.3.3724_8.peg, 1116004.3.4361_5.peg, EC2729250_RS21995, WP_000130189.1, EC2729250_RS13450, EC2729250_RS04505, EC2729250_RS00020, 1116004.3.4710_21.peg, WP_000839799.1, EC2729250_RS03325, EC2729250_RS16455, WP_001120711.1, EC2729250_RS15680, EC2729250_RS00585, WP_001736284.1